# Cardiolipin Biosynthesis CL(18:2(9Z,12Z)/20:0/20:1(13Z)/22:1(13Z)) (SMP0081998, PW083014)

Organism: Arabidopsis thaliana
Category: Metabolite Pathway / Metabolic

## Description
Cardiolipin (CL) is an important component of the inner mitochondrial membrane, and it is essential for the optimal function of numerous enzymes that are involved in mitochondrial energy metabolism (Wikipedia). Cardiolipin biosynthesis occurs mainly in the mitochondria. All membrane-localized enzymes are coloured dark green in the image. First, dihydroxyacetone phosphate (or glycerone phosphate) from glycolysis is used by the chloroplastic enzyme glycerol-3-phosphate dehydrogenase [NAD(+)] to synthesize sn-glycerol 3-phosphate. Second, the mitochondrial enzyme glycerol-3-phosphate acyltransferase esterifies an acyl-group to the sn-1 position of sn-glycerol 3-phosphate to form 1-acyl-sn-glycerol 3-phosphate (lysophosphatidic acid or LPA). Third, the enzyme 1-acyl-sn-glycerol-3-phosphate acyltransferase converts LPA into phosphatidic acid (PA or 1,2-diacyl-sn-glycerol 3-phosphate) by esterifying an acyl-group to the sn-2 position of the glycerol backbone. PA is then transferred to the inner mitochondrial membrane to continue cardiolipin synthesis. Fourth, magnesium-dependent phosphatidate cytidylyltransferase catalyzes the conversion of PA into CDP-diacylglycerol. Fifth, CDP-diacylglycerol--glycerol-3-phosphate 3-phosphatidyltransferase synthesizes phosphatidylglycerophosphate (PGP). Sixth, phosphatidylglycerophosphatase and protein-tyrosine phosphatase dephosphorylates PGP to form phosphatidylglycerol (PG). Last, cardiolipin synthase catalyzes the synthesis of cardiolipin by transferring a phosphatidyl group from a second CDP-diacylglycerol to PG. It requires a divalent metal cation cofactor.

## Reactions
1. NADH + Dihydroxyacetone phosphate + Hydrogen Ion => NAD + Glycerol 3-phosphate; catalyst: Glycerol-3-phosphate dehydrogenase [NAD(+)], chloroplastic (DHAPRD)
2. Linoleoyl-CoA + Glycerol 3-phosphate => Coenzyme A + LPA(18:2(9Z,12Z)/0:0); catalyst: glycerol-3-phosphate acyltransferase 1 (GPAT1)
3. Eicosanoyl-CoA + LPA(18:2(9Z,12Z)/0:0) => Coenzyme A + PA(18:2(9Z,12Z)/20:0); catalyst: 1-acyl-sn-glycerol-3-phosphate acyltransferase 3 (LPAT3)
4. Transport: PA(18:2(9Z,12Z)/20:0) [Mitochondrial Outer Membrane] => PA(18:2(9Z,12Z)/20:0) [Mitochondrial Inner Membrane]
5. PA(18:2(9Z,12Z)/20:0) + Cytidine triphosphate => CDP-DG(18:2(9Z,12Z)/20:0) + Pyrophosphate; catalyst: Phosphatidate cytidylyltransferase 1 (CDS1); EC 2.7.7.41
6. CDP-DG(18:2(9Z,12Z)/20:0) + Glycerol 3-phosphate => PGP(18:2(9Z,12Z)/20:0) + Cytidine monophosphate; catalyst: CDP-diacylglycerol--glycerol-3-phosphate 3-phosphatidyltransferase 1, chloroplastic (PGP1); EC 2.7.8.5
7. PGP(18:2(9Z,12Z)/20:0) + Water => PG(18:2(9Z,12Z)/20:0) + Phosphate; catalyst: Putative dual specificity protein phosphatase DSP8 (AT2G35680)
8. PG(18:2(9Z,12Z)/20:0) + CDP-DG(20:1(13Z)/22:1(13Z)) => Cytidine monophosphate + CL(18:2(9Z,12Z)/20:0/20:1(13Z)/22:1(13Z)); catalyst: Cardiolipin synthase (CMP-forming), mitochondrial (CLS)

## Linked pathways
Glycolysis via Dihydroxyacetone phosphate

## Proteins
Cardiolipin synthase (CMP-forming), mitochondrial (CLS, Q93YW7); Phosphatidate cytidylyltransferase 1 (CDS1, O04928); 1-acyl-sn-glycerol-3-phosphate acyltransferase 3 (LPAT3, Q9SYC8); Putative dual specificity protein phosphatase DSP8 (AT2G35680, Q9ZQP1); glycerol-3-phosphate acyltransferase 1 (GPAT1, Q9SHJ5); CDP-diacylglycerol--glycerol-3-phosphate 3-phosphatidyltransferase 1, chloroplastic (PGP1, O80952); Glycerol-3-phosphate dehydrogenase [NAD(+)] 1, chloroplastic (DHAPRD, Q9SCX9)

## Metabolites
CDP-DG(18:2(9Z,12Z)/20:0); CDP-DG(20:1(13Z)/22:1(13Z)); CL(18:2(9Z,12Z)/20:0/20:1(13Z)/22:1(13Z)); Coenzyme A; Cytidine monophosphate; Cytidine triphosphate; Dihydroxyacetone phosphate; Eicosanoyl-CoA; Glycerol 3-phosphate; Hydrogen Ion; LPA(18:2(9Z,12Z)/0:0); Linoleoyl-CoA; NAD; NADH; PA(18:2(9Z,12Z)/20:0); PG(18:2(9Z,12Z)/20:0); PGP(18:2(9Z,12Z)/20:0); Phosphate; Pyrophosphate; Water

## References
PMID 22409430, PMID 22303259, PMID 9628582, PMID 27862469, PMID 14593172, PMID 12897259, PMID 11130712, PMID 14993207, PMID 9085581, PMID 12068104, PMID 10617197